Cardiolipin Biosynthesis CL(15:0/i-18:0/20:0/i-21:0) (SMP0279701)

Organism: Mus musculus
Category: Metabolite Pathway / Metabolic

Summary:
Cardiolipin (CL) is an important component of the inner mitochondrial membrane where it constitutes about 20% of the total lipid composition. It is essential for the optimal function of numerous enzymes that are involved in mitochondrial energy metabolism (Wikipedia). Cardiolipin biosynthesis occurs mainly in the mitochondria, but there also exists an alternative synthesis route for CDP-diacylglycerol that takes place in the endoplasmic reticulum. This second route may supplement this pathway. All membrane-localized enzymes are coloured dark green in the image. First, dihydroxyacetone phosphate (or glycerone phosphate) from glycolysis is used by the cytosolic enzyme glycerol-3-phosphate dehydrogenase [NAD(+)] to synthesize sn-glycerol 3-phosphate. Second, the mitochondrial outer membrane enzyme glycerol-3-phosphate acyltransferase esterifies an acyl-group to the sn-1 position of sn-glycerol 3-phosphate to form 1-acyl-sn-glycerol 3-phosphate (lysophosphatidic acid or LPA). Third, the enzyme 1-acyl-sn-glycerol-3-phosphate acyltransferase converts LPA into phosphatidic acid (PA or 1,2-diacyl-sn-glycerol 3-phosphate) by esterifying an acyl-group to the sn-2 position of the glycerol backbone. PA is then transferred to the inner mitochondrial membrane to continue cardiolipin synthesis. Fourth, magnesium-dependent phosphatidate cytidylyltransferase catalyzes the conversion of PA into CDP-diacylglycerol. Fifth, CDP-diacylglycerol--glycerol-3-phosphate 3-phosphatidyltransferase synthesizes phosphatidylglycerophosphate (PGP). Sixth, phosphatidylglycerophosphatase and protein-tyrosine phosphatase dephosphorylates PGP to form phosphatidylglycerol (PG). Last, cardiolipin synthase catalyzes the synthesis of cardiolipin by transferring a phosphatidyl group from a second CDP-diacylglycerol to PG. It requires a divalent metal cation cofactor.

Reactions among these elements:
1. Dihydroxyacetone phosphate + NADH => Glycerol 3-phosphate + NAD; enzyme: Glycerol-3-phosphate dehydrogenase [NAD(+)], cytoplasmic (Gpd1)
2. Pentadecanoyl-CoA + Glycerol 3-phosphate => Coenzyme A + LysoPA(15:0/0:0); enzyme: Glycerol-3-phosphate acyltransferase (Gpam), glycerol-3-phosphate acyltransferase

Proteins:
Glycerol-3-phosphate dehydrogenase [NAD(+)], cytoplasmic (Gpd1, P13707); Glycerol-3-phosphate dehydrogenase [NAD(+)], cytoplasmic (Gpd1, Q5DTS5); 1-Acyl-sn-glycerol-3-phosphate acyltransferase epsilon (Agpat5, Q9D1E8); 1-acyl-sn-glycerol-3-phosphate acyltransferase epsilon (Agpat5, Q8CGN6); Phosphatidate cytidylyltransferase 2 (Cds2, Q99L43); Phosphatidate cytidylyltransferase 2 (Cds2, Q6NSU1); CDP-diacylglycerol--glycerol-3-phosphate 3-phosphatidyltransferase, mitochondrial (Pgs1, Q8BHF7); CDP-diacylglycerol--glycerol-3-phosphate 3-phosphatidyltransferase, mitochondrial (Pgs1, Q8R4R7); Phosphatidylglycerophosphatase and protein-tyrosine phosphatase 1 (Ptpmt1, Q66GT5); Phosphatidylglycerophosphatase and protein-tyrosine phosphatase 1 (Ptpmt1, Q9D622); Glycerol-3-phosphate acyltransferase

Genes in the diagram:
Gpam

Metabolites:
Coenzyme A; Cytidine monophosphate; Cytidine triphosphate; Dihydroxyacetone phosphate; Glycerol 3-phosphate; Hydrogen Ion; Isooctadecanoyl-CoA; LysoPA(15:0/0:0); NAD; NADH; Pentadecanoyl-CoA; PG(16:0/16:0); Phosphate; Pyrophosphate; Water

References:
PMID 3027100, PMID 3755721, PMID 3015943, PMID 1721057, PMID 16682971, PMID 16141072